Tetrahydrobiopterin metabolism in Campylobacter coli 2680
Subsystem of AGORA2 Campylobacter coli 2680, a genome-scale metabolic model of Campylobacter coli 2680, version 2.01. It holds 3 reactions and 3 genes.

1. 6, 7-Dihydropteridine Reductase (DHPR), EC 1.5.1.34
   6,7-dihydrobiopterin + proton + Nicotinamide adenine dinucleotide - reduced -> Nicotinamide adenine dinucleotide + 5,6,7,8-tetrahydrobiopterin  (cytosol)
   Genes: CCO111_RS05825 or CCO111_RS05820

2. GTP Cyclohydrolase I (GTPCI), EC 3.5.4.16
   GTP + Water -> 7,8-dihydroneopterin 3-triphosphate(4-) + Formate + proton  (cytosol)
   Genes: 887317.3.1707_1.peg

3. NADPH:6, 7-Dihydropteridine Oxidoreductase Ec:1.5.1.34 (r0398)
   6,7-dihydrobiopterin + proton + Nicotinamide adenine dinucleotide phosphate - reduced -> Nicotinamide adenine dinucleotide phosphate + 5,6,7,8-tetrahydrobiopterin  (cytosol)
   Genes: CCO111_RS05820 or CCO111_RS05825

Genes: CCO111_RS05825, CCO111_RS05820, 887317.3.1707_1.peg